Glycine, serine and threonine metabolism in an organism or community that the file does not name
Subsystem of SRR9219909.asm1 (Gibbons-Lab/2021_microbiome_course_data), a genome-scale metabolic model of an organism or community that the file does not name. It holds 7 reactions and 6 genes.
The model file names no subsystems; reactions are grouped by the subsystem or pathway that their identifiers have in BiGG, VMH, KEGG or MetaCyc, so a group may be only a fragment of its pathway.

1. ALAS
   Glycine + H+ + Succinyl-CoA <=> 5-Amino-4-oxopentanoate + CO2 + Coenzyme A  (cytosol)

2. CHOLD3
   Choline + Nicotinamide adenine dinucleotide phosphate => Betaine aldehyde + H+ + Nicotinamide adenine dinucleotide phosphate - reduced  (cytosol)
   Genes: k141_134_123 or k141_134_35

3. Glycine-cleavage complex, EC 1.4.4.2
   Glycine + H+ + Lipoylprotein S2X => S Aminomethyldihydrolipoylprotein CH6NS2X + CO2  (cytosol)
   Genes: k141_45_45
   KEGG R03425; MetaNetX MNXR100067

4. 2-Oxobutanoate dehydrogenase, cytosolic
   2-Oxobutanoate + Coenzyme A + Nicotinamide adenine dinucleotide => CO2 + Nicotinamide adenine dinucleotide - reduced + Propanoyl-CoA  (cytosol)
   Genes: k141_247_532
   Rhea 33223, 33224; MetaNetX MNXR102133

5. SERDA
   L-Serine => 2-aminoprop-2-enoate + H2O + H+  (cytosol)
   Genes: k141_247_209

6. APDH
   2-aminoprop-2-enoate + H2O + H+ => Ammonium + Pyruvate  (cytosol)

7. L-serine ammonia-lyase, EC 4.3.1.15, 4.3.1.17, 4.3.1.19
   L-Serine => H+ + Ammonia + Pyruvate  (cytosol)
   Genes: k141_151_4
   Rhea 19169, 19170; KEGG R00220, R00223; MetaNetX MNXR104339